A KEGG organism pathway
Organism: Staphylococcus aureus subsp. aureus USA300_TCH1516 (CA-MRSA) (Prokaryotes > Bacteria > Bacilli > Staphylococcus)
The steps and any description are KEGG's general ones. This genome's genes are matched to them by orthology.

## Reaction sequence 1
1. L-Serine => O-Phospho-L-serine. ATP + L-Serine <=> ADP + O-Phospho-L-serine (R12344, EC 2.7.1.225). Catalysed by L-serine kinase (ATP) / ParB family transcriptional regulator, heme-responsive regulator: USA300HOU_0135.
2. O-Phospho-L-serine => N-[(2S)-2-Amino-2-carboxyethyl]-L-glutamate. O-Phospho-L-serine + L-Glutamate <=> N-[(2S)-2-Amino-2-carboxyethyl]-L-glutamate + Orthophosphate (R11705, EC 2.5.1.140). Catalysed by N-(2-amino-2-carboxyethyl)-L-glutamate synthase: USA300HOU_0127.
3. N-[(2S)-2-Amino-2-carboxyethyl]-L-glutamate => L-2,3-Diaminopropanoate. N-[(2S)-2-Amino-2-carboxyethyl]-L-glutamate + NAD+ + H2O <=> 2-Oxoglutarate + L-2,3-Diaminopropanoate + NADH + H+ (R11655, EC 1.5.1.51). Catalysed by N-[(2S)-2-amino-2-carboxyethyl]-L-glutamate dehydrogenase: ocd (USA300HOU_0128).
4. L-2,3-Diaminopropanoate + Citrate => 2-[(L-Alanin-3-ylcarbamoyl)methyl]-2-hydroxybutanedioate. ATP + L-2,3-Diaminopropanoate + Citrate <=> AMP + Diphosphate + 2-[(L-Alanin-3-ylcarbamoyl)methyl]-2-hydroxybutanedioate (R12308, EC 6.3.2.54). Catalysed by L-2,3-diaminopropanoate---citrate ligase: USA300HOU_0131.
5. 2-[(L-Alanin-3-ylcarbamoyl)methyl]-2-hydroxybutanedioate => 2-[(2-Aminoethylcarbamoyl)methyl]-2-hydroxybutanedioate. 2-[(L-Alanin-3-ylcarbamoyl)methyl]-2-hydroxybutanedioate <=> 2-[(2-Aminoethylcarbamoyl)methyl]-2-hydroxybutanedioate + CO2 (R12309, EC 4.1.1.117). Catalysed by 2-[(L-alanin-3-ylcarbamoyl)methyl]-2-hydroxybutanedioate decarboxylase: lysA1 (USA300HOU_0134).
6. 2-[(2-Aminoethylcarbamoyl)methyl]-2-hydroxybutanedioate => 2-[(L-Alanin-3-ylcarbamoyl)methyl]-3-(2-aminoethylcarbamoyl)-2-hydroxypropanoate. ATP + 2-[(2-Aminoethylcarbamoyl)methyl]-2-hydroxybutanedioate + L-2,3-Diaminopropanoate <=> AMP + Diphosphate + 2-[(L-Alanin-3-ylcarbamoyl)methyl]-3-(2-aminoethylcarbamoyl)-2-hydroxypropanoate (R12311, EC 6.3.2.55). Catalysed by 2-[(L-alanin-3-ylcarbamoyl)methyl]-3-(2-aminoethylcarbamoyl)-2-hydroxypropanoate/diaminobutyryl-citryl-ethanolamine synthase: USA300HOU_0132.
7. 2-[(L-Alanin-3-ylcarbamoyl)methyl]-3-(2-aminoethylcarbamoyl)-2-hydroxypropanoate => Staphyloferrin B. ATP + 2-[(L-Alanin-3-ylcarbamoyl)methyl]-3-(2-aminoethylcarbamoyl)-2-hydroxypropanoate + 2-Oxoglutarate <=> AMP + Diphosphate + Staphyloferrin B (R12312, EC 6.3.2.56). Catalysed by staphyloferrin B/achromobactin synthase: USA300HOU_0129.

## Reaction sequence 2
1. L-Ornithine <=> D-Ornithine (R00672, EC 5.1.1.12). Catalysed by ornithine racemase: USA300HOU_2170.
2. D-Ornithine + Citrate => N5-Citryl-D-ornithine. D-Ornithine + Citrate + ATP <=> N5-Citryl-D-ornithine + AMP + Diphosphate (R12353, EC 6.3.2.58). Catalysed by D-ornithine---citrate ligase: USA300HOU_2173.
3. N5-Citryl-D-ornithine + Citrate => Staphyloferrin A. N5-Citryl-D-ornithine + Citrate + ATP <=> Staphyloferrin A + AMP + Diphosphate (R12354, EC 6.3.2.57). Catalysed by staphyloferrin A synthase: USA300HOU_2171.

Name of this pathway: Biosynthesis of various siderophores - Staphylococcus aureus subsp. aureus USA300_TCH1516 (CA-MRSA)
KEGG pathway sax00975
Class: Metabolism > Biosynthesis of other secondary metabolites

## Modules complete in this genome
  Staphyloferrin B biosynthesis, L-serine => staphyloferrin B (M00875)
  Staphyloferrin A biosynthesis, L-ornithine => staphyloferrin A (M00876)
